Selenocompound metabolism in Gardnerella vaginalis 55152
Subsystem of 698955.3 (emmamglass/Gardnerella_Pangenome), a genome-scale metabolic model of Gardnerella vaginalis 55152. It holds 6 reactions and 15 genes.
The model file names no subsystems; reactions are grouped by the subsystem or pathway that their identifiers have in BiGG, VMH, KEGG or MetaCyc, so a group may be only a fragment of its pathway.
Identifiers like abq:ABAZ39_06030 are KEGG genes, often of other species, which seem to stand in for this genome's matching genes.

- Selenate + ATP <-> PPi + Adenylylselenate in the cytosol. ATP:selenate adenylyltransferase (EC 2.7.7.4), encoded by abq:ABAZ39_06030 or azt:TSH58p_03810 or gak:X907_0578 or rpe:RPE_1761.
- Selenocysteine + AH2 <-> Selenide + A + L-Alanine in the cytosol. CHLREDRAFT_179884 aminotransferase-like protein [SP:A8JGE3_CHLRE] (EC 4.4.1.16), encoded by rvi:RVIR1_05940 or cuj:CUL131002_1183c or gvh:HMPREF9231_1026.
- Selenite + 3 NADPH + 4 H+ <-> 3 H2O + 3 NADP + Selenide in the cytosol. Hydrogen selenide:NADP+ oxidoreductase (EC 1.8.1.-, 1.8.1.9), encoded by gvg:HMPREF0421_20118 or nou:Natoc_1353 or tsm:ASU32_13775 or taci:TDSAC_0959 or cmr:Cycma_1744.
- Methylselenic acid + 2 NADPH + 3 H+ <-> Methaneselenol + 2 H2O + 2 NADP in the cytosol. methaneselenol:NADP+ oxidoreductase (EC 1.8.1.9), encoded by gvg:HMPREF0421_20118 or nou:Natoc_1353 or tsm:ASU32_13775 or taci:TDSAC_0959 or cmr:Cycma_1744.
- Selenohomocysteine + 5-Methyltetrahydropteroyltri-L-glutamate <-> Tetrahydropteroyltri-L-glutamate + Selenomethionine in the cytosol. 5-methyltetrahydropteroyltri-L-glutamate:L-selenohomocysteine Se-methyltransferase (EC 2.1.1.13, 2.1.1.14), encoded by gvh:HMPREF9231_0819 or daa:AKL17_2636.
- Selenomethionine + ATP + 2 H+ + tRNA(Met) <-> Selenomethionyl-tRNA(Met) + PPi + AMP in the cytosol. Selenomethionine:tRNAMet ligase (AMP-forming) (EC 6.1.1.10), encoded by gvg:HMPREF0421_20283.